Stanieria-Cyanosphaera (paromita98/RECONSTRUCTION-OF-GENOME-SCALE-METABOLIC-MODEL): Reactions with no subsystem (part 2 of 2)
Organism: Stanieria cyanosphaera
309 reactions and 88 genes.

139. Arsenite transporter
   H+ [extracellular space] + Arsenate [extracellular space] <=> H+ [cytosol] + Arsenate [cytosol]
   Genes: NC_019748_1_1086471_1087535

140. 4-Aminobutyrate transport via ABC system
   H2O [cytosol] + ATP [cytosol] + GABA [extracellular space] => Phosphate [cytosol] + H+ [cytosol] + ADP [cytosol] + GABA [cytosol]
   Genes: NC_019748_1_1674841_1673753

141. D-mannose transport via ABC system
   H2O [cytosol] + ATP [cytosol] + D-Mannose [extracellular space] => Phosphate [cytosol] + H+ [cytosol] + ADP [cytosol] + D-Mannose [cytosol]
   Genes: NC_019748_1_1674841_1673753 or NC_019748_1_1946496_1947656 or NC_019748_1_3206019_3204409

142. D-mannitol transport via ABC system
   H2O [cytosol] + ATP [cytosol] + D-Mannitol [extracellular space] => Phosphate [cytosol] + H+ [cytosol] + ADP [cytosol] + D-Mannitol [cytosol]
   Genes: NC_019748_1_1674841_1673753 or NC_019748_1_3524427_3523390

143. TRANS-RXNAVI-26716.ce
   GTP [cytosol] + H+ [extracellular space] => H+ [cytosol] + GTP [extracellular space]
   Genes: NC_019748_1_4139585_4140613

144. Deoxycholate transporter
   H+ [cytosol] + Deoxycholate [cytosol] <=> H+ [extracellular space] + Deoxycholate [extracellular space]
   Genes: NC_019748_1_4759896_4756783

145. H2Ot5
   H2O [extracellular space] <=> H2O [cytosol]

146. CO2 transporter via diffusion
   CO2 [extracellular space] <=> CO2 [cytosol]

147. O2 transport via diffusion
   O2 [extracellular space] <=> O2 [cytosol]

148. 5-Methylthio-D-ribose transport in/out via proton symport
   H+ [extracellular space] + 5-Methylthio-D-ribose [extracellular space] <=> H+ [cytosol] + 5-Methylthio-D-ribose [cytosol]

149. propionate transp or t in via proton symp or t, EC 2.A.20.-.-
   H+ [extracellular space] + Propionate [extracellular space] <=> H+ [cytosol] + Propionate [cytosol]

150. (R)-Propane-1,2-diol transport via diffusion (extracellular to periplasm)
   (R)-1,2-Propanediol [cytosol] <=> (R)-1,2-Propanediol [extracellular space]

151. (S)-Propane-1,2-diol transport via diffusion (extracellular to periplasm)
   1,2-Propanediol [cytosol] <=> 1,2-Propanediol [extracellular space]

152. acetaldehyde transport via diffusion (extracellular to periplasm)
   Acetaldehyde [cytosol] <=> Acetaldehyde [extracellular space]

153. Cyanide transport via diffusion (extracellular to periplasm)
   HCN [cytosol] <=> HCN [extracellular space]

154. Dimethyl sulfoxide transport via diffusion (extracellular to periplasm)
   DMSO [cytosol] <=> DMSO [extracellular space]

155. Dimethyl sulfide transport via diffusion (extracellular to periplasm)
   Methyl sulfide [cytosol] <=> Methyl sulfide [extracellular space]

156. formaldehyde transport via diffusion (extracellular to periplasm)
   Formaldehyde [cytosol] <=> Formaldehyde [extracellular space]

157. Glyceraldehyde transport via diffusion (extracellular to periplasm)
   D-Glyceraldehyde [cytosol] <=> D-Glyceraldehyde [extracellular space]

158. hydrogen peroxide transport via diffusion (external)
   H2O2 [cytosol] <=> H2O2 [extracellular space]

159. h2s transport (periplasm)
   H+ [cytosol] + H2S [cytosol] <=> H+ [extracellular space] + H2S [extracellular space]

160. hydrogen transport via diffusion (extracellular to periplasm)
   H2 [cytosol] <=> H2 [extracellular space]

161. Indole transport via diffusion (extracellular to periplasm)
   indol [cytosol] <=> indol [extracellular space]

162. molybdate transport via diffusion (extracellular to periplasm)
   Molybdate [cytosol] <=> Molybdate [extracellular space]

163. nitrious oxide transport via diffusion (extracellular to periplasm)
   Nitrous oxide [cytosol] <=> Nitrous oxide [extracellular space]

164. nitric oxide transport via diffusion (extracellular to periplasm)
   NO [cytosol] <=> NO [extracellular space]

165. propanal transport via diffusion (extracellular to periplasm)
   Propanal [cytosol] <=> Propanal [extracellular space]

166. Trimethylamine N-oxide transport via diffusion (extracellular to periplasm)
   (CH3)3NO [cytosol] <=> (CH3)3NO [extracellular space]

167. Methanethiol Transport
   MTTL [extracellular space] <=> MTTL [cytosol]

168. Methane Transport
   Methane [extracellular space] <=> Methane [cytosol]

169. CO transporter via diffusion
   CO [cytosol] + H+ [extracellular space] <=> H+ [cytosol] + CO [extracellular space]

170. Methanol diffusion
   Methanol [extracellular space] <=> Methanol [cytosol]

171. Nitrogen exchange, diffusion
   N2 [extracellular space] <=> N2 [cytosol]

172. Ex16
   hn [extracellular space] <=> hn [cytosol]

173. TrnRxn_cpd03662
   n-Butanol [cytosol] <=> n-Butanol [extracellular space]

174. Acetone diffusion
   Acetone [cytosol] <=> Acetone [extracellular space]

175. rxn90023_c0
   1,3-Propanediol [cytosol] <=> 1,3-Propanediol [extracellular space]

176. acetyl-CoA:2-oxoglutarate C-acetyltransferase (thioester-hydrolysing, carboxymethyl forming), EC 2.3.3.14, 4.1.3.21
   H+ + CoA + Homocitrate <=> H2O + 2-Oxoglutarate + Acetyl-CoA  (cytosol)

177. (1R,2S)-1-hydroxybutane-1,2,4-tricarboxylate:NAD+ oxidoreductase (decarboxylating), EC 1.1.1.87, 1.1.1.286
   NAD + Homoisocitrate => CO2 + NADH + 2-Oxoadipate  (cytosol)

178. (R)-Pantoate:NADP+ 2-oxidoreductase, EC 1.1.1.169
   NADP + Pantoate <=> H+ + NADPH + 2-Dehydropantoate  (cytosol)

179. CTP:3-deoxy-D-manno-octulosonate cytidylyltransferase, EC 2.7.7.38
   CTP + KDO => PPi + H+ + CMP-KDO  (cytosol)

180. CMP-3-deoxy-D-manno-oct-2-ulosonate:lipid IVA 3-deoxy-D-manno-oct-2-ulosonate transferase, EC 2.4.99.12
   Lipid IV(A) + CMP-KDO => H+ + CMP + KDO-lipid IV(A)  (cytosol)

181. CMP-3-deoxy-D-manno-oct-2-ulosonate:(KDO)-lipid IVA 3-deoxy-D-manno-oct-2-ulosonate transferase, EC 2.4.99.13
   CMP-KDO + KDO-lipid IV(A) => H+ + CMP + kdo2-lipid iva  (cytosol)

182. Endotoxin Synthesis (lauroyl transferase), EC 2.3.1.-, 2.3.1.241
   Dodecanoyl-ACP + kdo2-lipid iva => ACP + Lauroyl-KDO2-lipid IV(A)  (cytosol)

183. Endotoxin Synthesis (myristoyl transferase), EC 2.3.1.-
   Myristoyl-ACP + Lauroyl-KDO2-lipid IV(A) => ACP + kdo2-lipid a  (cytosol)

184. heptosyltransferase I (LPS core synthesis), EC 2.4.-.-
   kdo2-lipid a + ADP-L-glycero-D-manno-heptose => ADP + heptosyl-kdo2-lipidA  (cytosol)

185. heptosyltransferase II (LPS core synthesis), EC 2.-.-.-
   ADP-L-glycero-D-manno-heptose + heptosyl-kdo2-lipidA <=> ADP + heptosyl-heptosyl-kdo2-lipidA  (cytosol)

186. LPS heptose kinase I (LPS core synthesis)
   ATP + heptosyl-heptosyl-kdo2-lipidA => H+ + ADP + phospho-heptosyl-heptosyl-kdo2-lipidA  (cytosol)

187. heptosyltransferase III (LPS core synthesis)
   ADP-L-glycero-D-manno-heptose + phospho-heptosyl-heptosyl-kdo2-lipidA <=> ADP + heptosyl-phospho-heptosyl-heptosyl-kdo2-lipidA  (cytosol)

188. LPS heptose kinase II (LPS core synthesis)
   ATP + heptosyl-phospho-heptosyl-heptosyl-kdo2-lipidA => H+ + ADP + phospho-heptosyl-phospho-heptosyl-heptosyl-kdo2-lipidA  (cytosol)

189. 3-deoxy-D-manno-octulosonic acid transferase III (LPS core biosynthesis)
   CMP-KDO + phospho-heptosyl-phospho-heptosyl-heptosyl-kdo2-lipidA => H+ + CMP + kdo-phospho-heptosyl-phospho-heptosyl-heptosyl-kdo2-lipidA  (cytosol)

190. rhamnosyltransferase I (LPS core biosynthesis)
   4 H+ + dTDP-rhamnose + kdo-phospho-heptosyl-phospho-heptosyl-heptosyl-kdo2-lipidA => dTDP + inner core oligosaccharide lipid A  (cytosol)

191. glucosyltransferase I (LPS core synthesis)
   UDP-glucose + inner core oligosaccharide lipid A => 4 H+ + UDP + glucosyl-inner core oligosaccharide lipid A  (cytosol)

192. galactosyltransferase I (LPS core synthesis)
   UDP-glucose + glucosyl-inner core oligosaccharide lipid A <=> UDP + galactosyl-glucosyl-inner core oligosaccharide lipid A  (cytosol)

193. glucosyltransferase II (LPS core synthesis)
   UDP-glucose + galactosyl-glucosyl-inner core oligosaccharide lipid A <=> UDP + glucosyl-galactosyl-glucosyl-inner core oligosaccharide lipid A  (cytosol)

194. glucosyltransferase III (LPS core synthesis)
   UDP-glucose + glucosyl-galactosyl-glucosyl-inner core oligosaccharide lipid A <=> UDP + glucosyl-glucosyl-galactosyl-glucosyl-inner core oligosaccharide lipid A  (cytosol)

195. heptosyltransferase IV (LPS core synthesis)
   ADP-L-glycero-D-manno-heptose + glucosyl-glucosyl-galactosyl-glucosyl-inner core oligosaccharide lipid A <=> ADP + core oligosaccharide lipid A  (cytosol)

196. 2-Hydroxybutane-1,2,4-tricarboxylate hydro-lyase, EC 4.2.1.114
   Homocitrate <=> H2O + cis-Homoaconitate  (cytosol)

197. Homoisocitrate hydro-lyase, EC 4.2.1.114
   Homoisocitrate <=> H2O + cis-Homoaconitate  (cytosol)

198. (S)-3-Hydroxydodecanoyl-CoA hydro-lyase, EC 4.2.1.74
   (S)-3-Hydroxydodecanoyl-CoA <=> H2O + (2E)-Dodecenoyl-CoA  (cytosol)

199. (S)-3-Hydroxyhexadecanoyl-CoA hydro-lyase, EC 4.2.1.74
   (S)-3-Hydroxyhexadecanoyl-CoA <=> H2O + (2E)-Hexadecenoyl-CoA  (cytosol)

200. (S)-3-Hydroxytetradecanoyl-CoA hydro-lyase, EC 4.2.1.74
   (S)-3-Hydroxytetradecanoyl-CoA <=> H2O + (2E)-Tetradecenoyl-CoA  (cytosol)

201. (S)-Hydroxydecanoyl-CoA hydro-lyase, EC 4.2.1.74
   (S)-Hydroxydecanoyl-CoA <=> H2O + (2E)-Decenoyl-CoA  (cytosol)

202. (S)-Hydroxyoctanoyl-CoA hydro-lyase, EC 4.2.1.74
   (S)-Hydroxyoctanoyl-CoA <=> H2O + (2E)-Octenoyl-CoA  (cytosol)

203. (S)-Hydroxyhexanoyl-CoA hydro-lyase, EC 4.2.1.74
   (S)-Hydroxyhexanoyl-CoA <=> H2O + (2E)-Hexenoyl-CoA  (cytosol)

204. Adenosyl cobinamide kinase, EC 2.7.1.156
   ATP + Adenosyl cobinamide => H+ + ADP + Adenosyl cobinamide phosphate  (cytosol)

205. D-glycero-beta-D-manno-heptose-7-phosphate aldose-ketose-isomerase, EC 5.3.1.28
   Sedoheptulose7-phosphate <=> D-Glycero-D-manno-heptose7-phosphate  (cytosol)

206. ATP:D-glycero-beta-D-manno-heptose 7-phosphate 1-phosphotransferase, EC 2.7.1.167
   ATP + D-Glycero-D-manno-heptose7-phosphate => H+ + ADP + D-Glycero-D-manno-heptose1-7-bisphosphate  (cytosol)

207. D-glycero-beta-D-manno-heptose 1,7-bisphosphate 7-phosphohydrolase, EC 3.1.3.82
   H2O + D-Glycero-D-manno-heptose1-7-bisphosphate => Phosphate + D-Glycero-D-manno-heptose1-phosphate  (cytosol)

208. ATP:D-glycero-beta-D-manno-heptose 1-phosphate adenylyltransferase, EC 2.7.7.70
   ATP + D-Glycero-D-manno-heptose1-phosphate <=> PPi + ADP-D-glycero-D-manno-heptose  (cytosol)

209. ADP-D-glycero-D-manno-heptose 6-epimerase, EC 5.1.3.20
   ADP-D-glycero-D-manno-heptose <=> ADP-L-glycero-D-manno-heptose  (cytosol)

210. phosphate Na+ symporter
   Phosphate [extracellular space] + 2 Na+ [extracellular space] <=> Phosphate [cytosol] + 2 Na+ [cytosol]

211. b-ketoacyl synthetase (Iso-C17:0)
   17 H+ + 12 NADPH + 6 Malonyl-CoA + Isovaleryl-CoA => 5 H2O + 6 CO2 + 12 NADP + 7 CoA + fa11  (cytosol)

212. b-ketoacyl synthetase (Anteiso-C17:0)
   17 H+ + 12 NADPH + 6 Malonyl-CoA + 2-Methylbutyryl-CoA => 5 H2O + 6 CO2 + 12 NADP + 7 CoA + fa12  (cytosol)

213. Inorganic phosphate transporter, EC 2.A.20.-.-
   Phosphate [extracellular space] + 2 H+ [extracellular space] <=> Phosphate [cytosol] + 2 H+ [cytosol]

214. 5-Methyltetrahydrofolate:Corrinoid Co-methyltransferase, EC 2.1.1.258
   H+ + 5-Methyltetrahydrofolate + Corrinoid <=> Tetrahydrofolate + Methylcorrinoid  (cytosol)

215. NADH dehydrogenase (ubiquinone-8 & 3 protons) (periplasm), EC 7.1.1.2, 1.6.5.3
   5 H+ [cytosol] + NADH [cytosol] + Ubiquinone-8 [cytosol] <=> NAD [cytosol] + 4 H+ [extracellular space] + Ubiquinol-8 [cytosol]

216. Phosphatidylglycerol synthase (n-C18:0), EC 2.7.8.5
   Glycerol-3-phosphate + CDP-1,2-dioctadecanoylglycerol => CMP + Phosphatidylglycerophosphate dioctadecanoyl  (cytosol)

217. phosphatidylglycerol phosphate phosphatase (n-C18:0), EC 3.1.3.27
   H2O + Phosphatidylglycerophosphate dioctadecanoyl => Phosphate + H+ + Phosphatidylglycerol dioctadecanoyl  (cytosol)

218. stearoyl-cardiolipin synthase
   2 Phosphatidylglycerol dioctadecanoyl <=> Glycerol + Stearoylcardiolipin (B. subtilis)  (cytosol)

219. glycerol:NAD+ 2-oxidoreductase, EC 1.1.1.6
   NAD + Glycerol <=> H+ + NADH + Glycerone  (cytosol)

220. isoheptadecanoyl-cardiolipin synthase
   2 Diisoheptadecanoylphosphatidylglycerol <=> Glycerol + Isoheptadecanoylcardiolipin (B. subtilis)  (cytosol)

221. anteisoheptadecanoyl-cardiolipin synthase
   2 Dianteisoheptadecanoylphosphatidylglycerol <=> Glycerol + Anteisoheptadecanoylcardiolipin (B. subtilis)  (cytosol)

222. glycerol transport in/out via diffusion reversible
   Glycerol [cytosol] <=> Glycerol [extracellular space]

223. fatty-acyl-CoA synthase (n-C18:0CoA)
   3 H+ + 2 NADPH + Malonyl-CoA + Palmitoyl-CoA => H2O + CO2 + 2 NADP + CoA + strcoa  (cytosol)

224. acyl-CoA:sn-glycerol-3-phosphate 1-O-acyltransferase, EC 2.3.1.15
   Glycerol-3-phosphate + strcoa => CoA + 1-octadecanoyl-sn-glycerol 3-phosphate  (cytosol)

225. isoheptadecanoyl-glycerol-3-phosphate O-acyltransferase, EC 2.3.1.15
   Glycerol-3-phosphate + fa11coa => CoA + 1-isoheptadecanoyl-sn-glycerol 3-phosphate  (cytosol)

226. anteisoheptadecanoyl-glycerol-3-phosphate O-acyltransferase, EC 2.3.1.15
   Glycerol-3-phosphate + fa12coa => CoA + 1-anteisoheptadecanoyl-sn-glycerol 3-phosphate  (cytosol)

227. isoheptadecanoyl-CDPdiacylglycerol:sn-glycerol-3-phosphate 3-phosphatidyltransferase, EC 2.7.8.5
   Glycerol-3-phosphate + CDP-1,2-diisoheptadecanoylglycerol <=> CMP + Diisoheptadecanoylphosphatidylglycerophosphate  (cytosol)

228. isoheptadecanoyl-Phosphatidylglycerophosphate phosphohydrolase, EC 3.1.3.27
   H2O + Diisoheptadecanoylphosphatidylglycerophosphate => Phosphate + H+ + Diisoheptadecanoylphosphatidylglycerol  (cytosol)

229. anteisoheptadecanoyl-CDPdiacylglycerol:sn-glycerol-3-phosphate 3-phosphatidyltransferase, EC 2.7.8.5
   Glycerol-3-phosphate + CDP-1,2-dianteisoheptadecanoylglycerol <=> CMP + Dianteisoheptadecanoylphosphatidylglycerophosphate  (cytosol)

230. anteisoheptadecanoyl-Phosphatidylglycerophosphate phosphohydrolase, EC 3.1.3.27
   H2O + Dianteisoheptadecanoylphosphatidylglycerophosphate => Phosphate + H+ + Dianteisoheptadecanoylphosphatidylglycerol  (cytosol)

231. diaminopimelate dehydrogenase
   2 H+ + NH3 + NADPH + tetrahydrodipicolinate <=> NADP + meso-2,6-Diaminopimelate  (cytosol)

232. 2-(2-carboxy-4-methylthiazol-5-yl)ethyl phosphate isomerase, EC 5.3.99.10
   (2R,5Z)-4-methyl-5-[2-(phosphonatooxy)ethylidene]-2,5-dihydro-1,3-thiazole-2-carboxylate => 2-(2-Carboxy-4-methylthiazol-5-yl)ethyl phosphate  (cytosol)

233. ATP:[ThiS] adenylyltransferase, EC 2.7.7.73
   ATP + C-terminal Gly-Gly residue => PPi + Adenylated-ThiS-Proteins  (cytosol)

234. methylene tetrahydrofolate reductase (bifurcating)
   2 NAD + 5-Methyltetrahydrofolate + 2 Reducedferredoxin <=> 2 NADH + 5-10-Methylenetetrahydrofolate + 2 Oxidizedferredoxin  (cytosol)

235. 5,10-methylenetetrahydrofolate,NADPH:dUMP C-methyltransferase, EC 2.1.1.148
   5-10-Methylenetetrahydrofolate + FADH2 + dUMP => H+ + FAD + Tetrahydrofolate + dTMP  (cytosol)

236. ammonia monooxygenase, EC 1.14.99.39
   O2 + NH3 + Ubiquinol-8 => H2O + H+ + Ubiquinone-8 + Hydroxylamine  (cytosol)

237. hydroxylamine dehydrogenase, EC 1.7.2.6
   H2O [cytosol] + 4 Cytochrome c3+ [cytosol] + Hydroxylamine [cytosol] => 4 Cytochrome c2+ [cytosol] + Nitrite [cytosol] + 5 H+ [extracellular space]

238. nitrite transport in via proton symport, reversible
   H+ [extracellular space] + Nitrite [extracellular space] <=> H+ [cytosol] + Nitrite [cytosol]
   Genes: NC_019748_1_1714393_1715892

239. nitrite transport out via proton antiport
   Nitrite [cytosol] + H+ [extracellular space] => H+ [cytosol] + Nitrite [extracellular space]
   Genes: NC_019748_1_1714393_1715892

240. Quinone reductase
   2 Cytochrome c2+ [cytosol] + 3 H+ [extracellular space] + Ubiquinone-8 [cytosol] => H+ [cytosol] + 2 Cytochrome c3+ [cytosol] + Ubiquinol-8 [cytosol]

241. ATP:5-hydroxymethyldeoxycytidylate phosphotransferase, EC 2.7.4.13, 2.7.4.12
   ADP + 2'-Deoxy-5-hydroxymethylcytidine-5'-diphosphate <=> H+ + ATP + 5-Hydroxymethyldeoxycytidylate  (cytosol)

242. myo-Inositol Synthesis, EC 3.1.3.25
   H2O + D-glucose-6-phosphate => Phosphate + L-Inositol  (cytosol)

243. AMP aminohydrolase, EC 3.5.4.17, 3.5.4.6
   H2O + H+ + AMP => NH3 + IMP  (cytosol)

244. IMP:NAD+ oxidoreductase, EC 1.1.1.205, 1.2.1.14
   H2O + NAD + IMP <=> H+ + NADH + XMP  (cytosol)

245. triacylglycerol acylhydrolase, EC 3.1.1.23, 3.1.1.79
   H2O + Triglyceride <=> H+ + Carboxylic acid + 1,2-Diacyl-sn-glycerol  (cytosol)

246. Diacylglycerol acylhydrolase, EC 3.1.1.23, 3.1.1.79
   H2O + 1,2-Diacyl-sn-glycerol <=> H+ + Glyceride + Carboxylic acid  (cytosol)

247. Fatty acid,reduced-flaboprotein:oxygen oxidoreductase (RH-hydroxylating or -epoxidizing), EC 1.14.14.1
   O2 + Carboxylic acid + Reduced flavoprotein => H2O + Oxidized flavoprotein + alpha-Hydroxy fatty acid  (cytosol)

248. Fatty acid (dodecanoate) transport via facilitated irreversible diffusion (extracellular to periplasm)
   ddca [cytosol] <=> ddca [extracellular space]

249. CTP aminohydrolase, EC 3.5.4.13
   H2O + H+ + CTP => NH3 + UTP  (cytosol)

250. sucrose transport in via proton symport
   H+ [extracellular space] + Sucrose [extracellular space] <=> H+ [cytosol] + Sucrose [cytosol]

251. PHEt6, EC 2.A.3.1.-
   H+ [extracellular space] + L-Phenylalanine [extracellular space] <=> H+ [cytosol] + L-Phenylalanine [cytosol]

252. L-tryptophan transport in via proton symport, EC 2.A.3.1.-
   H+ [extracellular space] + L-Tryptophan [extracellular space] <=> H+ [cytosol] + L-Tryptophan [cytosol]

253. TYRt6, EC 2.A.3.1.-
   H+ [extracellular space] + L-Tyrosine [extracellular space] <=> H+ [cytosol] + L-Tyrosine [cytosol]

254. D-ribose transport out via ABC system, EC 3.A.1.2.-
   H2O [cytosol] + ATP [cytosol] + D-Ribose [cytosol] => Phosphate [cytosol] + H+ [cytosol] + ADP [cytosol] + D-Ribose [extracellular space]

255. 4-Hydroxybenzoate transport via proton symport
   H+ [extracellular space] + 4-Hydroxybenzoate [extracellular space] <=> H+ [cytosol] + 4-Hydroxybenzoate [cytosol]

256. rxn03894, EC 2.5.1.39
   4-Hydroxybenzoate + all-trans-Hexaprenyl diphosphate => PPi + H+ + 3-Hexaprenyl-4-hydroxybenzoate  (cytosol)

257. NAD transport, nuclear through pores
   NAD [extracellular space] <=> NAD [cytosol]

258. Maltose permease MAL31, EC 2.A.56.-.-
   2 H+ [extracellular space] + L-Malate [extracellular space] <=> 2 H+ [cytosol] + L-Malate [cytosol]

259. ATP:D-glucosamine 6-phosphotransferase, EC 2.7.1.8
   ATP + GLUM => H+ + ADP + D-Glucosamine phosphate  (cytosol)

260. glycolate transport via proton symport, reversible
   H+ [extracellular space] + Glycolate [extracellular space] <=> H+ [cytosol] + Glycolate [cytosol]

261. Glycolate:NADP+ oxidoreductase, EC 1.1.1.26
   NADP + Glycolate <=> H+ + Glyoxalate + NADPH  (cytosol)

262. Riboflavin permease
   Riboflavin [extracellular space] <=> Riboflavin [cytosol]

263. Transport of cytidine, extracellular
   H+ [extracellular space] + Cytidine [extracellular space] <=> H+ [cytosol] + Cytidine [cytosol]

264. Cytidine:orthophosphate alpha-D-ribosyltransferase, EC 2.4.2.3, 2.4.2.2
   Phosphate + Cytidine <=> Cytosine + Ribose 1-phosphate  (cytosol)

265. Pantothenate reversible transport via proton symport
   H+ [extracellular space] + PAN [extracellular space] <=> H+ [cytosol] + PAN [cytosol]

266. zinc transport via ABC system, EC 3.A.1.15.-, 7.2.2.s
   H2O [cytosol] + ATP [cytosol] + Zn2+ [extracellular space] => Phosphate [cytosol] + H+ [cytosol] + ADP [cytosol] + Zn2+ [cytosol]
   Genes: NC_019748_1_160974_162692 or NC_019748_1_3321211_3323508 or NC_019748_1_73810_74865 or NC_019750_1_66422_64668 or NC_019765_1_283490_285493 or NC_019765_1_302594_305059

267. Zn2+-exporting ATPase, EC 3.6.3.5, 7.2.2.j
   H2O [cytosol] + ATP [cytosol] + Zn2+ [cytosol] => Phosphate [cytosol] + H+ [cytosol] + ADP [cytosol] + Zn2+ [extracellular space]
   Genes: NC_019748_1_160974_162692 or NC_019748_1_3321211_3323508 or NC_019748_1_73810_74865 or NC_019750_1_66422_64668 or NC_019765_1_283490_285493 or NC_019765_1_302594_305059

268. zinc (Zn+2) transport out via proton antiport (periplasm)
   Zn2+ [cytosol] + 2 H+ [extracellular space] <=> 2 H+ [cytosol] + Zn2+ [extracellular space]
   Genes: NC_019748_1_4759896_4756783 or NC_019750_1_54408_51412

269. ATP phosphohydrolase (polar-amino-acid-importing), EC 3.6.3.21
   H2O [cytosol] + ATP [cytosol] + L-Lysine [extracellular space] => Phosphate [cytosol] + H+ [cytosol] + ADP [cytosol] + L-Lysine [cytosol]
   Genes: NC_019748_1_2613312_2611912 or NC_019748_1_2613650_2614387 or NC_019748_1_3860908_3861648

270. L-lysine transport out via proton antiport reversible
   L-Lysine [cytosol] + H+ [extracellular space] => H+ [cytosol] + L-Lysine [extracellular space]
   Genes: NC_019748_1_1731902_1730262

271. Lysine transporter
   L-Lysine [extracellular space] + H+ [extracellular space] <=> H+ [cytosol] + L-Lysine [cytosol]
   Genes: NC_019748_1_1731902_1730262

272. ATP phosphohydrolase (polar-amino-acid-importing), EC 3.6.3.21, 3.A.1.3.-
   H2O [cytosol] + ATP [cytosol] + L-Arginine [extracellular space] => Phosphate [cytosol] + H+ [cytosol] + ADP [cytosol] + L-Arginine [cytosol]
   Genes: NC_019748_1_2613312_2611912 or NC_019748_1_2613650_2614387 or NC_019748_1_3860908_3861648

273. Arginine symporter
   L-Arginine [extracellular space] + H+ [extracellular space] <=> H+ [cytosol] + L-Arginine [cytosol]
   Genes: NC_019748_1_1731902_1730262

274. L-arginine transport out via proton antiport (cytoplasm to periplasm)
   L-Arginine [cytosol] + H+ [extracellular space] => H+ [cytosol] + L-Arginine [extracellular space]
   Genes: NC_019748_1_1731902_1730262

275. ornithine transport via ABC system, EC 3.6.3.21
   H2O [cytosol] + ATP [cytosol] + Ornithine [extracellular space] => Phosphate [cytosol] + H+ [cytosol] + ADP [cytosol] + Ornithine [cytosol]
   Genes: NC_019748_1_2613312_2611912 or NC_019748_1_2613650_2614387

276. Arginine permease
   Ornithine [extracellular space] + H+ [extracellular space] <=> H+ [cytosol] + Ornithine [cytosol]
   Genes: NC_019748_1_1731902_1730262

277. ornithine mitochondrial transport via proton antiport
   Ornithine [cytosol] + H+ [extracellular space] => H+ [cytosol] + Ornithine [extracellular space]
   Genes: NC_019748_1_1731902_1730262

278. ATP phosphohydrolase (polar-amino-acid-importing), EC 3.6.3.21
   H2O [cytosol] + ATP [cytosol] + L-Histidine [extracellular space] => Phosphate [cytosol] + H+ [cytosol] + ADP [cytosol] + L-Histidine [cytosol]
   Genes: NC_019748_1_2613312_2611912 or NC_019748_1_2613650_2614387 or NC_019748_1_266793_265672 or NC_019748_1_3860908_3861648

279. HISt2
   L-Histidine [extracellular space] + H+ [extracellular space] <=> H+ [cytosol] + L-Histidine [cytosol]
   Genes: NC_019748_1_1731902_1730262

280. L-histidine transport in via proton antiport (vacuolar)
   L-Histidine [cytosol] + H+ [extracellular space] => H+ [cytosol] + L-Histidine [extracellular space]
   Genes: NC_019748_1_1731902_1730262

281. Cobalt-ABC transport
   H2O [cytosol] + ATP [cytosol] + Co2+ [extracellular space] => Phosphate [cytosol] + H+ [cytosol] + ADP [cytosol] + Co2+ [cytosol]
   Genes: NC_019748_1_1510742_1512178 or NC_019750_1_66422_64668 or NC_019765_1_302594_305059

282. Cobalt (Co+2) ABC transporter (periplasm)
   H2O [cytosol] + ATP [cytosol] + Co2+ [cytosol] => Phosphate [cytosol] + H+ [cytosol] + ADP [cytosol] + Co2+ [extracellular space]
   Genes: NC_019748_1_1510742_1512178 or NC_019750_1_66422_64668 or NC_019765_1_302594_305059

283. cobalt (Co+2) transport out via proton antiport (periplasm)
   Co2+ [cytosol] + 2 H+ [extracellular space] <=> 2 H+ [cytosol] + Co2+ [extracellular space]
   Genes: NC_019750_1_54408_51412

284. nickel transport via ABC system, EC 3.6.3.24, 7.2.2.i
   H2O [cytosol] + ATP [cytosol] + Ni2+ [extracellular space] => Phosphate [cytosol] + H+ [cytosol] + ADP [cytosol] + Ni2+ [cytosol]
   Genes: NC_019748_1_1510742_1512178 or NC_019748_1_2309825_2312578 or NC_019748_1_2716107_2715154 or NC_019750_1_66422_64668 or NC_019765_1_302594_305059

285. Nickle (Ni+2) ABC transporter (periplasm)
   H2O [cytosol] + ATP [cytosol] + Ni2+ [cytosol] => Phosphate [cytosol] + H+ [cytosol] + ADP [cytosol] + Ni2+ [extracellular space]
   Genes: NC_019748_1_1510742_1512178 or NC_019748_1_2309825_2312578 or NC_019748_1_2716107_2715154 or NC_019750_1_66422_64668 or NC_019765_1_302594_305059

286. nickle (Ni+2) transport out via proton antiport (periplasm)
   Ni2+ [cytosol] + 2 H+ [extracellular space] <=> 2 H+ [cytosol] + Ni2+ [extracellular space]
   Genes: NC_019750_1_54408_51412

287. ATP phosphohydrolase (polar-amino-acid-importing), EC 3.6.3.21
   H2O [cytosol] + ATP [cytosol] + L-Cysteine [extracellular space] => Phosphate [cytosol] + H+ [cytosol] + ADP [cytosol] + L-Cysteine [cytosol]
   Genes: NC_019748_1_1215908_1215255 or NC_019748_1_2613671_2614396

288. L-cysteine export via ABC system (cytoplasm to periplasm)
   H2O [cytosol] + ATP [cytosol] + L-Cysteine [cytosol] => Phosphate [cytosol] + H+ [cytosol] + ADP [cytosol] + L-Cysteine [extracellular space]
   Genes: NC_019748_1_1215908_1215255 or NC_019748_1_2613671_2614396

289. L-cysteine reversible transport via proton symport
   H+ [extracellular space] + L-Cysteine [extracellular space] <=> H+ [cytosol] + L-Cysteine [cytosol]
   Genes: NC_019748_1_4759896_4756783

290. phosphopantothenate-cysteine ligase
   CTP + L-Cysteine + 4-phosphopantothenate => Phosphate + H+ + CDP + (R)-4'-Phosphopantothenoyl-L-cysteine  (cytosol)

291. N-[(R)-4'-Phosphopantothenoyl]-L-cysteine carboxy-lyase, EC 4.1.1.36
   H+ + (R)-4'-Phosphopantothenoyl-L-cysteine => CO2 + Phosphopantetheine  (cytosol)

292. ATP:pantetheine-4'-phosphate adenylyltransferase, EC 2.7.7.3
   ATP + Phosphopantetheine <=> PPi + Dephospho-CoA  (cytosol)

293. ATP:dephospho-CoA 3'-phosphotransferase, EC 2.7.1.24
   ATP + Dephospho-CoA => H+ + ADP + CoA  (cytosol)

294. calcium efflux  via ABC system, EC 3.6.3.-, 3.6.3.8, 7.2.2.h
   H2O [cytosol] + ATP [cytosol] + Ca2+ [cytosol] => Phosphate [cytosol] + H+ [cytosol] + ADP [cytosol] + Ca2+ [extracellular space]
   Genes: NC_019748_1_2309804_2312335 or NC_019748_1_4610071_4612701 or NC_019750_1_66422_64668

295. calcium transport in/out via proton antiporter, EC 2.A.19.-.-
   2 H+ [extracellular space] + Ca2+ [cytosol] <=> 2 H+ [cytosol] + Ca2+ [extracellular space]
   Genes: NC_019748_1_12895_11810 or NC_019748_1_3561935_3560382

296. calcium transport via ABC system, EC 3.6.3.-
   H2O [cytosol] + ATP [cytosol] + Ca2+ [extracellular space] => Phosphate [cytosol] + H+ [cytosol] + ADP [cytosol] + Ca2+ [cytosol]
   Genes: NC_019748_1_2309804_2312335 or NC_019748_1_4610071_4612701 or NC_019750_1_66422_64668

297. calcium / sodium antiporter (1:1)
   3 Na+ [extracellular space] + Ca2+ [cytosol] => 3 Na+ [cytosol] + Ca2+ [extracellular space]
   Genes: NC_019748_1_12895_11810 or NC_019748_1_3561935_3560382

298. Cadmium-translocating P-type ATPase, EC 3.6.3.3, 3.6.3.46, 3.A.3.-.-
   H2O [cytosol] + ATP [cytosol] + Cd2+ [cytosol] => Phosphate [cytosol] + H+ [cytosol] + ADP [cytosol] + Cd2+ [extracellular space]
   Genes: NC_019748_1_3321211_3323508 or NC_019748_1_4610044_4612797 or NC_019750_1_66527_64674 or NC_019765_1_284030_285553 or NC_019765_1_302594_305059

299. cadmium (Cd+2) transport out via proton antiport (periplasm)
   H+ [extracellular space] + Cd2+ [cytosol] <=> H+ [cytosol] + Cd2+ [extracellular space]
   Genes: NC_019748_1_12868_11795 or NC_019750_1_54408_51412

300. cadmium transport in via ABC system
   H2O [cytosol] + ATP [cytosol] + Cd2+ [extracellular space] => Phosphate [cytosol] + H+ [cytosol] + ADP [cytosol] + Cd2+ [cytosol]
   Genes: NC_019748_1_3321211_3323508 or NC_019748_1_4610044_4612797 or NC_019750_1_66527_64674 or NC_019765_1_284030_285553 or NC_019765_1_302594_305059

301. Copper-transporting ATPase, EC 3.6.3.-, 3.6.3.4, 3.A.3.-.-
   H2O [cytosol] + ATP [cytosol] + Cu2+ [cytosol] => Phosphate [cytosol] + H+ [cytosol] + ADP [cytosol] + Cu2+ [extracellular space]
   Genes: NC_019748_1_3321211_3323508 or NC_019748_1_4736641_4734284 or NC_019750_1_66422_64668 or NC_019765_1_283490_285493 or NC_019765_1_297744_299684 or NC_019765_1_302588_305056

302. copper transport out via proton antiport
   H+ [extracellular space] + Cu2+ [cytosol] <=> H+ [cytosol] + Cu2+ [extracellular space]
   Genes: NC_019748_1_4759896_4756783 or NC_019750_1_54408_51412

303. Copper transport via ABC system
   H2O [cytosol] + ATP [cytosol] + Cu2+ [extracellular space] => Phosphate [cytosol] + H+ [cytosol] + ADP [cytosol] + Cu2+ [cytosol]
   Genes: NC_019748_1_3321211_3323508 or NC_019748_1_4736641_4734284 or NC_019750_1_66422_64668 or NC_019765_1_283490_285493 or NC_019765_1_297744_299684 or NC_019765_1_302588_305056

304. ethanol transport out via proton antiport
   Ethanol [cytosol] + H+ [extracellular space] => H+ [cytosol] + Ethanol [extracellular space]
   Genes: NC_019748_1_1172619_1173428

305. ethanol reversible transport via proton symport (periplasm)
   H+ [extracellular space] + Ethanol [extracellular space] => H+ [cytosol] + Ethanol [cytosol]
   Genes: NC_019748_1_1172619_1173428

306. ethanol transport via diffusion (extracellular to periplasm)
   Ethanol [cytosol] <=> Ethanol [extracellular space]
   Genes: NC_019748_1_1172619_1173428

307. formate transport in via proton symport
   H+ [extracellular space] + Formate [extracellular space] <=> H+ [cytosol] + Formate [cytosol]
   Genes: NC_019748_1_1716293_1718527

308. formate transport out via proton antiport
   Formate [cytosol] + H+ [extracellular space] => H+ [cytosol] + Formate [extracellular space]
   Genes: NC_019748_1_1716293_1718527

309. oxalate formate antiporter
   Formate [cytosol] + H+ [extracellular space] + Oxalate [extracellular space] <=> H+ [cytosol] + Oxalate [cytosol] + Formate [extracellular space]
   Genes: NC_019748_1_1716293_1718527